SRR9275277.asm1 (Gibbons-Lab/2021_microbiome_course_data): genome-scale metabolic model of an organism or community that the file does not name
File SRR9275277.asm1.xml.gz in the GitHub repository Gibbons-Lab/2021_microbiome_course_data.
Description: This model was built with CarveMe version 1.5.1

The model has 2348 reactions, 1423 metabolites and 724 genes. Metabolites by compartment: cytosol 956, extracellular space 235, periplasm 232.
The model file names no subsystems; reactions are grouped by the subsystem or pathway that their identifiers have in BiGG, VMH, KEGG or MetaCyc, so a group may be only a fragment of its pathway.

Subsystems (reactions, genes):
- Exchange and demand reactions: 229, 0
- Transport, Inner Membrane: 176, 73
- Transport: 147, 84
- Alternate Carbon Metabolism: 126, 104
- Nucleotide Salvage Pathway: 119, 56
- Cofactor and Prosthetic Group Biosynthesis: 110, 100
- Glycerophospholipid metabolism: 100, 17
- PHAs Metabolism: 94, 3
- Transport, Outer Membrane Porin: 66, 4
- Inorganic Ion Transport and Metabolism: 56, 49
- Amino Acid Metabolism: 55, 25
- Nucleotide Metabolism: 47, 17
- Reactions with no subsystem: 45, 31
- Cell Envelope Biosynthesis: 44, 34
- Transport, extracellular: 37, 28
- Arginine and proline metabolism: 31, 18
- Murein Recycling: 29, 15
- Glycolysis / Gluconeogenesis: 29, 48
- Purine and Pyrimidine Biosynthesis: 28, 29
- Methionine Metabolism: 27, 22
- Transport, Outer Membrane: 25, 8
- Oxidative Phosphorylation: 24, 33
- Fatty Acid Metabolism: 24, 10
- Tyrosine, Tryptophan, and Phenylalanine Metabolism: 21, 27
- Pyrimidine metabolism: 20, 7
- Valine, leucine, and isoleucine metabolism: 19, 17
- Folate Metabolism: 19, 21
- Cofactor and Prosthetic Group Metabolism: 19, 21
- Histidine metabolism: 19, 19
- Threonine and Lysine Metabolism: 17, 21
- Cysteine Metabolism: 16, 25
- Butanoate metabolism: 16, 17
- Pyruvate metabolism: 16, 22
- Transport, solvent extrusion: 16, 6
- Glycine and Serine Metabolism: 15, 19
- Membrane Lipid Metabolism: 15, 12
- Pentose phosphate pathway: 15, 19
- Citric Acid Cycle: 14, 14
- Nitrogen metabolism: 13, 11
- Purine metabolism: 11, 6
- Amino acids and related molecules: 11, 11
- Xenobiotic tolerance: 11, 3
- Murein Biosynthesis: 11, 5
- ATP-driven transport: 10, 7
- Alanine and Aspartate Metabolism: 9, 13
- Glutamate metabolism: 9, 14
- Nucleotides: 8, 6
- Lipid Metabolism: 8, 5
- Iron uptake and metabolism: 8, 4
- Polyprenyl Metabolism: 8, 4
- Metabolite Repair: 8, 2
- Fructose and mannose metabolism: 7, 8
- Carbohydrate Metabolism: 7, 4
- Methylglyoxal Metabolism: 7, 8
- Vitamins and Cofactor Biosynthesis: 7, 5
- Glycine, serine and threonine metabolism: 7, 8
- Fatty acid activation: 7, 7
- Carbohydrates and related molecules: 7, 5
- Central Metabolism: 6, 11
- Nucleotides and nucleic acids: 6, 3
- Secondary transporters: 6, 6
- Folate biosynthesis: 6, 5
- NAD Metabolism: 6, 4
- Fatty Acid Degradation: 5, 7
- Propanoate metabolism: 5, 5
- Redox Metabolism: 5, 6
- Transport of unknown mechanism: 5, 1
- Lysine metabolism: 5, 1
- Aromatic Compound degradation: 5, 1
- Starch and sucrose metabolism: 5, 7
- Galactose metabolism: 5, 4
- Xylan Metabolism: 5, 4
- Transport, ABC system: 4, 4
- Lysine biosynthesis: 4, 2
- Lipids: 4, 6
- Selenoamino acid metabolism: 4, 5
- Alginate biosynthesis: 4, 2
- Heavy Metal Tolerance: 4, 2
- Membrane bioenergetics: 4, 5
- Glyoxylate Metabolism: 4, 2
- Fatty acid synthesis: 4, 7
- TCA cycle: 4, 8
- Terpenoid backbone biosynthesis: 4, 3
- Energy Production and Conversion: 4, 3
- Anaplerotic Reactions: 4, 4
- Riboflavin metabolism: 3, 4
- Thiamine metabolism: 3, 3
- Nicotinate and nicotinamide metabolism: 3, 2
- Glyoxylate and dicarboxylate metabolism: 3, 4
- One carbon pool by folate: 3, 4
- Pyrimidine catabolism: 3, 3
- Oxidoreduction of electron transfer metabolites: 3, 4
- Mannan Metabolism: 3, 1
- Inositol phosphate metabolism: 3, 2
- Valine, leucine and isoleucine degradation: 3, 4
- Pantothenate and CoA biosynthesis: 2, 2
- aminophosphonate metabolism: 2, 2
- Phosphonate and phosphinate metabolism: 2, 2
- Coenzymes and prosthetic groups: 2, 2
- Purine metabolism (De novo): 2, 2
- Phenylalanine, tyrosine and tryptophan biosynthesis: 2, 3
- beta-Alanine metabolism: 2, 3
- Alanine, aspartate and glutamate metabolism: 2, 2
- Alternate Carbon and Nitrogen source, Amines and Polyamines Metabolism: 2, 1
- Alternate Carbon, Ascorbate and Aldarate Metabolism: 2, 0
- Glucan Metabolism: 2, 2
- Nitrite metabolism: 2, 2
- Stickland Reaction: 2, 2
- Channel-type facilitator: 2, 5
- Respiratory chain: 2, 7
- Cell Wall/Membrane/Envelope Metabolism: 2, 2
- Biomass and maintenance functions: 2, 2
- Gluconeogenesis: 2, 1
- Inorganic polyphosphates metabolism: 2, 1
- Aminosugar metabolism: 2, 5
- 1 2 Propanediol Catabolism: 1, 0
- PHB byosynthesis: 1, 1
- Pentose and glucuronate interconversions: 1, 1
- Aminosugars metabolism: 1, 0
- Amino acid metabolism: Valine, Leucine and Isoleucine biosynthesis: 1, 1
- Alternate Carbon, Butanediol Metabolism: 1, 1
- Vitamins & Cofactor Biosynthesis: 1, 0
- Amino acid metabolism: Cysteine and Methionine metabolism: 1, 1
- IMP Biosynthesis: 1, 2
- Glycerolipid metabolism: 1, 2
- Ubiquinone Biosynthesis: 1, 1
- Sulfur metabolism: 1, 2
- ARG transport: 1, 1
- Cell Envelope Biosynthesis, Cellulose Metabolism: 1, 1
- Alternate Carbon and Nitrogen source, Nucleotide Metabolism: 1, 0
- Cellulose Metabolism: 1, 1
- Other Amino Acid Metabolism: 1, 1
- Other function: 1, 1
- Alternate Carbon and Nitrogen source, D Amino acids Metabolism: 1, 0
- Pyrimidine Biosynthesis: 1, 1
- Methionine Salvage: 1, 0
- Energy Metabolism: 1, 2
- Methane metabolism: 1, 1
- Phosphate and sulfur: 1, 0
- Cholesterol metabolism: 1, 3
- Vitamin B12 and protoheme metabolism: 1, 1
- Photorespiration/Glyoxylate Degredation: 1, 1
- Calvin cycle/Pentose phosphate pathway: 1, 1
- Glutathione metabolism: 1, 1
- Hydrogen production: 1, 2
- Teichoic acid biosynthesis: 1, 1
- Sulfite metabolism: 1, 0
- Citrate cycle (TCA cycle): 1, 1
- Fatty acid elongation: 1, 5
- Laminarine Metabolism: 1, 2
- Membrane Metabolism: 1, 2
- Photosynthesis: 1, 1
- Cofactor and Prosthetic Group Biosynthesis, Terpenoid backbone biosynthesis: 1, 1
- Cofactor biosynthesis: Folate biosynthesis: 1, 1
- Other: 1, 0
- Ubiquinone and other terpenoid-quinone biosynthesis: 1, 1
- Aromatic Compounds Degradation, Phenylacetyl CoA Catabolom: 1, 1
- CoA Biosynthesis: 1, 1
- Translation: 1, 1
- Vitamin B6 metabolism: 1, 1
- Pyridoxine Metabolism: 1, 1
- Raffinose Metabolism: 1, 1
- ROS Detoxification: 1, 1
- Glycogen and sucrose metabolism: 1, 1
- FUM transport: 1, 1
- Thiamin Biosynthesis: 1, 1
- Tryptophan metabolism: 1, 2

Biomass reaction Biomass reaction: 0.000223 10-Formyltetrahydrofolate + 0.513689 L-Alanine + 0.000223 S-Adenosyl-L-methionine + 0.295792 L-Arginine + 0.241055 L-Asparagine + 0.241055 L-Aspartate + 54.1248 ATP + 0.005205 Calcium + 0.005205 Chloride + 0.000576 Coenzyme A + 0.0001 Co2+ + 0.133508 CTP + 0.000709 Copper + 0.09158 L-Cysteine + 0.026166 DATP + 0.027017 DCTP + 0.027017 DGTP + 0.026166 DTTP + 0.000223 Flavin adenine dinucleotide oxidized + 0.006715 Fe2+ + 0.007808 Iron (Fe3+) + 0.26316 L-Glutamine + 0.26316 L-Glutamate + 0.612638 Glycine + 0.215096 GTP + 48.6015 H2O + 0.094738 L-Histidine + 0.290529 L-Isoleucine + 0.195193 Potassium + 0.450531 L-Leucine + 0.343161 L-Lysine + 0.153686 L-Methionine + 0.008675 Magnesium + 0.000223 5,10-Methylenetetrahydrofolate + 0.000691 Manganese + 0.0001 Menaquinol 8 + 0.001831 Nicotinamide adenine dinucleotide + 0.000447 Nicotinamide adenine dinucleotide phosphate + 0.185265 L-Phenylalanine + 0.221055 L-Proline + 0.000223 Pyridoxal 5'-phosphate + 0.000223 Riboflavin C17H20N4O6 + 0.215792 L-Serine + 0.004338 Sulfate + 0.000223 5,6,7,8-Tetrahydrofolate + 0.000223 Thiamine diphosphate + 0.253687 L-Threonine + 0.056843 L-Tryptophan + 0.137896 L-Tyrosine + 0.1 Undecaprenyl-diphospho-N-acetylmuramoyl-(N-acetylglucosamine)-L-ala-D-glu-meso-2,6-diaminopimeloyl-D-ala-D-ala + 0.144104 UTP + 0.423162 L-Valine + 0.000341 Zinc => 53.95 ADP + 53.95 H+ + 53.9457 Phosphate + 0.773903 Diphosphate